Organism: Escherichia coli
Category: Metabolite Pathway / Metabolic

Reactions:
1. Dihydroxyacetone phosphate + Hydrogen Ion + NADPH => NADP + Glycerol 3-phosphate; enzyme: glycerol-3-phosphate dehydrogenase (aerobic) (gpsA); EC 1.1.1.94
2. Acyl carrier protein (acpP) + Glycerol 3-phosphate => Acyl carrier protein (acpP) + LPA(18:1(9Z)/0:0); enzyme: Glycerol-3-phosphate acyltransferase (plsB)
3. LPA(18:1(9Z)/0:0) + Stearoyl-CoA => Coenzyme A + DG(19:1(9Z)/18:1(9Z)/0:0); enzyme: 1-acyl-sn-glycerol-3-phosphate acyltransferase (plsC)
4. Acyl carrier protein (acpP) + LPA(18:1(9Z)/0:0) => Acyl carrier protein (acpP) + DG(19:1(9Z)/18:1(9Z)/0:0); enzyme: 1-acyl-sn-glycerol-3-phosphate acyltransferase (plsC)
5. Octadecenoyl-CoA (N-C18:1CoA) + Glycerol 3-phosphate => Coenzyme A + LPA(18:1(9Z)/0:0); enzyme: Glycerol-3-phosphate acyltransferase (plsB)
6. Cytidine triphosphate + Hydrogen Ion + DG(15:0/16:1(9Z)/0:0) => CDP-DG(15:0/16:1(9Z)) + Pyrophosphate; enzyme: Phosphatidate cytidylyltransferase (cdsA)

Linked pathways:
glycolysis and pyruvate dehydrogenase (SMP00807)

Proteins:
1-acyl-sn-glycerol-3-phosphate acyltransferase (plsC, P26647); Phosphatidate cytidylyltransferase (cdsA, P0ABG1); Glycerol-3-phosphate dehydrogenase [NAD(P)+] (gpsA, P0A6S7); Acyl carrier protein (acpP, P0A6A8); Glycerol-3-phosphate acyltransferase (plsB, P0A7A7)

Metabolites:
CDP-DG(15:0/16:1(9Z)); Coenzyme A; Cytidine triphosphate; DG(15:0/16:1(9Z)/0:0); DG(19:1(9Z)/18:1(9Z)/0:0); Dihydroxyacetone phosphate; Glycerol 3-phosphate; Hydrogen Ion; LPA(18:1(9Z)/0:0); NADP; NADPH; Octadecenoyl-CoA (N-C18:1CoA); Pyrophosphate; Stearoyl-CoA

Summary:
Phospholipids are membrane components in E. coli. The major phospholipids of E. coli are phosphatidylethanolamine, phosphatidylglycerol, and cardiolipin. All phospholipids contain sn-glycerol-3-phosphate esterified with fatty acids at the sn-1 and sn-2 positions. The reaction starts from a glycerone phosphate (dihydroxyacetone phosphate) produced in glycolysis. The glycerone phosphate is transformed into an sn-glycerol 3-phosphate (glycerol 3 phosphate) by NADPH-driven glycerol-3-phosphate dehydrogenase. sn-Glycerol 3-phosphate is transformed to a 1-acyl-sn-glycerol 3-phosphate (lysophosphatidic acid). This can be achieved by an sn-glycerol-3-phosphate acyltransferase that interacts either with a long-chain acyl-CoA or with an acyl-[acp]. The 1-acyl-sn-glycerol 3-phosphate is transformed into a 1,2-diacyl-sn-glycerol 3-phosphate (phosphatidic acid) through a 1-acylglycerol-3-phosphate O-acyltransferase. This compound is then converted into a CPD-diacylglycerol through a CTP phosphatidate cytididyltransferase. CPD-diacylglycerol can be transformed either into an L-1-phosphatidylserine or an L-1-phosphatidylglycerol-phosphate through a phosphatidylserine synthase or a phosphatidylglycerophosphate synthase, respectively. The L-1-phosphatidylserine transforms into L-1-phosphatidylethanolamine through a phosphatidylserine decarboxylase. On the other hand, L-1-phosphatidylglycerol-phosphate gets transformed into an L-1-phosphatidyl-glycerol through a phosphatidylglycerophosphatase. These 2 products combine to produce a cardiolipin and an ethanolamine. The L-1 phosphatidyl-glycerol can also interact with cardiolipin synthase resulting in a glycerol and a cardiolipin.

References:
PMID 26443744, PMID 8041620, PMID 9278503, PMID 16738553, PMID 10074094, PMID 6251087, PMID 6997313, PMID 1557036, PMID 2995358, PMID 2002065, PMID 9205837, PMID 3042771, PMID 7610040, PMID 3003065, PMID 8195097, PMID 9097040, PMID 2846511, PMID 8940025

Pathway: Phospholipid Biosynthesis CL(15:0/16:1(9Z)/15:0/16:1(9Z)) (SMP0001825, PW001810)